AGORA2 Bacillus cereus BAG1X1 3: Glycine, serine, alanine, and threonine metabolism
Organism: Bacillus cereus BAG1X1 3
25 reactions and 38 genes.

1. aspartate kinase, irreversible
   L-aspartate + ATP → 4-Phospho-L-aspartate + ADP  (cytosol)
   Genes: 1053172.3.1819.peg or 1053172.3.3798.peg

2. aspartate-semialdehyde dehydrogenase, EC 1.2.1.11
   L-Aspartate 4-semialdehyde + NADP+ + phosphate ⇌ 4-Phospho-L-aspartate + H+ + NADPH  (cytosol)
   Genes: 1053172.3.1818_2.peg or 1053172.3.3222_2.peg
   MetaNetX MNXR832

3. choline dehydrogenase, EC 1.1.1.-, 1.1.1.1
   Choline + NAD+ → betaine aldehyde + H+ + NADH  (cytosol)
   Genes: WP_000546052.1 or ICG_RS16530 or ICG_RS05960 or ICG_RS14630 or WP_001158508.1 or WP_000644505.1 or WP_000645252.1
   Rhea 33054; KEGG R08557; MetaNetX MNXR96697

4. betaine-aldehyde dehydrogenase, EC 1.2.1.8
   betaine aldehyde + H2O + NAD+ → glycine betaine + 2 H+ + NADH  (cytosol)
   Genes: ICG_RS20470
   Rhea 15308; KEGG R02565; MetaNetX MNXR96237

5. betaine-aldehyde dehydrogenase, EC 1.2.1.8
   betaine aldehyde + H2O + NADP+ → glycine betaine + 2 H+ + NADPH  (cytosol)
   Genes: ICG_RS20470
   Rhea 30070; KEGG R02566; MetaNetX MNXR96238

6. Creatine amidinohydrolase
   creatine + H2O ⇌ Sarcosine + Urea  (cytosol)
   Genes: ICG_RS12200

7. sarcosine oxidase, EC 1.5.3.1
   H2O + O2 + Sarcosine → formaldehyde + Glycine + Hydrogen peroxide  (cytosol)
   Genes: ICG_RS13930 and unknown gene
   MetaNetX MNXR4772

8. glycine-cleavage complex, EC 1.4.4.2
   Glycine + H+ + Lipoylprotein → S-Aminomethyldihydrolipoylprotein + CO2  (cytosol)
   Genes: ICG_RS06645 or ICG_RS06640
   MetaNetX MNXR55549

9. glycine cleavage complex, EC 2.1.2.10
   S-Aminomethyldihydrolipoylprotein + 5,6,7,8-Tetrahydrofolate → Dihydrolipolprotein + 5,10-Methylenetetrahydrofolate + Ammonium  (cytosol)
   Genes: (ICG_RS06635 and ICG_RS02825) or (WP_000088583.1 or ICG_RS25535)
   MetaNetX MNXR82977

10. glycine-cleavage complex, EC 1.8.1.4
   Dihydrolipolprotein + NAD+ → H+ + Lipoylprotein + NADH  (cytosol)
   Genes: (unknown gene and ICG_RS02825) or (ICG_RS06640 and ICG_RS02825 and ICG_RS06645)
   MetaNetX MNXR2572

11. Glycine Hydroxymethyltransferase, Reversible, EC 2.1.2.1
   L-serine + 5,6,7,8-Tetrahydrofolate ⇌ Glycine + H2O + 5,10-Methylenetetrahydrofolate  (cytosol)
   Genes: 1053172.3.239.peg
   Rhea 15484; KEGG R00945; MetaNetX MNXR100142

12. glycine C-acetyltransferase irreversible
   Acetyl-CoA + Glycine → L-2-amino-3-oxobutanoic acid + CoA  (cytosol)
   Genes: 1053172.3.4945_4.peg

13. L-Serine hydro-lyase (adding homocysteine)
   Hydrogen sulfide + L-serine → L-cysteine + H2O  (cytosol)
   Genes: ICG_RS05950
   MetaNetX MNXR35532

14. pro-D[c]:oxygen oxidoreductase (deaminating), EC 1.4.3.3
   O2 + D-proline → 1-pyrroline-2-carboxylate + Hydrogen peroxide + H+  (cytosol)
   Genes: ICG_RS13950
   MetaNetX MNXR68756

15. glycerate dehydrogenase, EC 1.1.1.29
   H+ + 3-hydroxypyruvate + NADH ⇌ D-glycerate + NAD+  (cytosol)
   Genes: (ICG_RS20160 or ICG_RS03265) or (ICG_RS03265 or ICG_RS20160) or (ICG_RS03265 or ICG_RS20160)
   MetaNetX MNXR2769

16. Glycerate dehydrogenase (NADP), EC 1.1.1.79, 1.1.1.81
   H+ + 3-hydroxypyruvate + NADPH ⇌ D-glycerate + NADP+  (cytosol)
   Genes: (ICG_RS03265 or ICG_RS20160) or (ICG_RS03265 or ICG_RS20160)
   MetaNetX MNXR3016

17. homoserine dehydrogenase (NADH), EC 1.1.1.3
   L-homoserine + NAD+ ⇌ L-Aspartate 4-semialdehyde + H+ + NADH  (cytosol)
   Genes: 1053172.3.155.peg or 1053172.3.2938.peg or 1053172.3.3648.peg
   MetaNetX MNXR3044

18. homoserine dehydrogenase (NADPH), EC 1.1.1.3
   L-homoserine + NADP+ ⇌ L-Aspartate 4-semialdehyde + H+ + NADPH  (cytosol)
   Genes: 1053172.3.155.peg or 1053172.3.2938.peg or 1053172.3.3648.peg
   MetaNetX MNXR3045

19. homoserine kinase, EC 2.7.1.39
   ATP + L-homoserine → ADP + H+ + O-phosphonato-L-homoserine(2-)  (cytosol)
   Genes: 1053172.3.3646_6.peg
   Rhea 13988; KEGG R01771; MetaNetX MNXR100737

20. Threonine Synthase, EC 4.2.3.1
   H2O + O-phosphonato-L-homoserine(2-) → phosphate + L-threonine  (cytosol)
   Genes: 1053172.3.3647.peg
   KEGG R01466; MetaNetX MNXR104846

21. L-threonine dehydrogenase, EC 1.1.1.103
   NAD+ + L-threonine → L-2-amino-3-oxobutanoic acid + H+ + NADH  (cytosol)
   Genes: 1053172.3.4944.peg
   MetaNetX MNXR69968

22. L-Threonine Deaminase, EC 4.3.1.19
   L-threonine → 2-Oxobutanoate + Ammonium  (cytosol)
   Genes: 1053172.3.3174_2.peg or 1053172.3.3760_3.peg
   KEGG R00996; MetaNetX MNXR104714

23. 3-Phospho-D-glycerateNAD+ 2-oxidoreductase, EC 1.1.1.95
   3-Phospho-D-glycerate + NAD+ ⇌ 3-phosphonatooxypyruvate(3-) + H+ + NADH  (cytosol)
   Genes: 1053172.3.2413.peg
   MetaNetX MNXR4184

24. Phosphoserine Transaminase, EC 2.6.1.52
   3-phosphonatooxypyruvate(3-) + L-glutamate → 2-Oxoglutarate + O-Phospho-L-serine  (cytosol)
   Genes: 1053172.3.2412_2.peg
   Rhea 14332; KEGG R04173; MetaNetX MNXR103225

25. d_Serine deaminase, EC 4.3.1.18
   D-serine → Ammonium + Pyruvate  (cytosol)
   Genes: ICG_RS18685 or WP_000658330.1
   MetaNetX MNXR84189